Dioxin degradation - Marinobacter sp. MMG032
KEGG pathway mamm00621
Organism: Marinobacter sp. MMG032 (Prokaryotes > Bacteria > other Gammaproteobacteria > Marinobacter)
The steps and any description are KEGG's general ones. This genome's genes are matched to them by orthology.
Only part of this genome's gene assignments is listed here.
Class: Metabolism > Xenobiotics biodegradation and metabolism

[Reactions]
- 2-Hydroxy-2,4-pentadienoate => 4-Hydroxy-2-oxopentanoate. 2-Hydroxy-2,4-pentadienoate + H2O <=> 4-Hydroxy-2-oxopentanoate (R02601, EC 4.2.1.80). Catalysed by 2-oxopent-4-enoate/cis-2-oxohex-4-enoate hydratase: dmpE (ABNF92_03750), dmpE (ABNF92_09340).
- 4-Hydroxy-2-oxopentanoate => Pyruvate + Acetaldehyde. Acetaldehyde + Pyruvate <=> 4-Hydroxy-2-oxopentanoate (R00750, EC 4.1.3.39). Catalysed by 4-hydroxy 2-oxovalerate aldolase: dmpG (ABNF92_03740), dmpG (ABNF92_09330).
- Acetaldehyde => Acetyl-CoA. Acetaldehyde + CoA + NAD+ <=> Acetyl-CoA + NADH + H+ (R00228, EC 1.2.1.10). Catalysed by acetaldehyde dehydrogenase: ABNF92_03745.
- gamma-Oxalocrotonate => 2-Hydroxy-2,4-pentadienoate. gamma-Oxalocrotonate <=> 2-Hydroxy-2,4-pentadienoate + CO2 (R02602, EC 4.1.1.77). Catalysed by 2-oxo-3-hexenedioate decarboxylase: dmpH (ABNF92_03735), dmpH (ABNF92_09325).
